De Novo Triacylglycerol Biosynthesis TG(10:0/21:0/14:0) (SMP0158551)

Organism: Bos taurus
Category: Metabolite Pathway / Metabolic
Propagated by homology from SMP0026667

Summary:
A triglyceride (TG, triacylglycerol, TAG, or triacylglyceride) is an ester derived from glycerol and three fatty acids. Triglycerides are the main constituents of body fat in humans and other animals, as well as vegetable fat. They are also present in the blood to enable the bidirectional transference of adipose fat and blood glucose from the liver, and are a major component of human skin oils. (Wikipedia) De novo biosynthesis of triglycerides is also known as the phosphatidic acid pathway, and it is mainly associated with the liver and adipose tissue. All membrane-localized enzymes are coloured dark green in the image. First, dihydroxyacetone phosphate (or glycerone phosphate) from glycolysis is used by the cytosolic enzyme glycerol-3-phosphate dehydrogenase [NAD(+)] to synthesize sn-glycerol 3-phosphate. Second, the mitochondrial outer membrane enzyme glycerol-3-phosphate acyltransferase esterifies an acyl-group to the sn-1 position of sn-glycerol 3-phosphate to form 1-acyl-sn-glycerol 3-phosphate (lysophosphatidic acid or LPA). The next three steps are localized to the endoplasmic reticulum membrane. The enzyme 1-acyl-sn-glycerol-3-phosphate acyltransferase converts LPA into phosphatidic acid (1,2-diacyl-sn-glycerol 3-phosphate) by esterifying an acyl-group to the sn-2 position of the glycerol backbone. Next, magnesium-dependent phosphatidate phosphatase catalyzes the conversion of phosphatidic acid into diacylglycerol. Last, the enzyme diacylglycerol O-acyltransferase synthesizes triacylglycerol from diacylglycerol and a fatty acyl-CoA.

Reactions among these elements:
1. Dihydroxyacetone phosphate + NADH => Glycerol 3-phosphate + NAD; catalysed by Glycerol-3-phosphate dehydrogenase [NAD(+)], cytoplasmic (GPD1)
2. Decanoyl-CoA + Glycerol 3-phosphate => Coenzyme A + LysoPA(10:0/0:0); catalysed by Glycerol-3-phosphate acyltransferase (GNPAT), glycerol-3-phosphate acyltransferase
3. LysoPA(10:0/0:0) + Heneicosanoyl-CoA => Coenzyme A + PA(10:0/21:0); catalysed by 1-Acyl-sn-glycerol-3-phosphate acyltransferase (AGPAT1)
4. PA(10:0/21:0) + Water => DG(10:0/21:0/0:0) + Phosphate; catalysed by Phosphatidate phosphatase
5. DG(10:0/21:0/0:0) + Tetradecanoyl-CoA  => TG(10:0/21:0/14:0) + Coenzyme A; catalysed by Diacylglycerol O-acyltransferase

Proteins:
Glycerol-3-phosphate dehydrogenase [NAD(+)], cytoplasmic (GPD1, Q5EA88)

Metabolites:
Coenzyme A; Decanoyl-CoA; DG(10:0/21:0/0:0); Dihydroxyacetone phosphate; Glycerol 3-phosphate; Heneicosanoyl-CoA; Hydrogen Ion; LysoPA(10:0/0:0); NAD; NADH; PA(10:0/21:0); Phosphate; Tetradecanoyl-CoA ; TG(10:0/21:0/14:0); Water

References:
PMID 16305752, PMID 16276094, PMID 11860120, PMID 19393038, PMID 11827942, PMID 12077321